Entner-Doudoroff pathway III (semi-phosphorylative) in an organism or community that the file does not name
Subsystem of output_pathwaytools_LF82 (PaulineGHG/aucomana), a genome-scale metabolic model of an organism or community that the file does not name. It holds 6 reactions and 6 genes.

1. enolase
   2-phospho-D-glycerate ⇌ H2O + phosphoenolpyruvate  (cytosol)
   Genes: LF82_0562

2. Pyruvate kinase II
   H+ + phosphoenolpyruvate + ADP → pyruvate + ATP  (cytosol)
   Genes: (LF82_1789) or (LF82_1790)

3. phosphoglycerate mutase gpmB
   2-phospho-D-glycerate ⇌ 3-phospho-D-glycerate  (cytosol)
   Genes: LF82_3719

4. 2-dehydro-3-deoxygluconokinase
   2-dehydro-3-deoxy-D-gluconate + ATP → H+ + 2-dehydro-3-deoxy-D-gluconate 6-phosphate + ADP  (cytosol)
   Genes: LF82_1142

5. KHG/KDPG aldolase
   2-dehydro-3-deoxy-D-gluconate 6-phosphate → pyruvate + D-glyceraldehyde 3-phosphate  (cytosol)
   Genes: LF82_0546

6. D-Glucono-1,5-lactone lactonohydrolase
   D-glucono-1,5-lactone + H2O → H+ + D-gluconate  (cytosol)